A KEGG organism pathway
Organism: Chlamydia trachomatis F/SotonF3 (Prokaryotes > Bacteria > Chlamydiota > Chlamydia)
Projected from a reference pathway through KEGG orthologs, so not all of it need apply to this organism.
Only part of this genome's gene assignments is listed here.

## Genes
  SOTONF3_00745: preprotein translocase subunit SecA [K03070; EC 7.4.2.8]
  SOTONF3_00022: signal peptidase I [K03100; EC 3.4.21.89]
  SOTONF3_00428: lipoprotein signal peptidase [K03101; EC 3.4.23.36]
  SOTONF3_00027: signal recognition particle protein [K03106; EC 3.6.5.4]
  SOTONF3_00790: preprotein translocase subunit YajC [K03210]

Name of this pathway: Protein export - Chlamydia trachomatis F/SotonF3
KEGG pathway ctrf03060
Class: Genetic Information Processing > Folding, sorting and degradation

The protein export is the active transport of proteins from the cytoplasm to the exterior of the cell, or to the periplasmic compartment in Gram-negative bacteria. The sec dependent pathway is the general protein export system that transports newly synthesized proteins into or across the cell membrane. The translocation channel is formed from a conserved trimeric membrane protein complex, called the Sec61/SecY complex. The twin-arginine translocation (Tat) pathway is another protein transport system that transports folded proteins in bacteria, archaea, and chloroplasts. Many Tat systems comprise three functionally different membrane proteins, TatA, TatB, and TatC, but TatA and TatE seem to have overlapping functions, with TatA having by far the more important role.
